photorespiration in Arabidopsis thaliana
Subsystem of Model Exported from COBRA Toolbox (emilpaulitz/PCM), a genome-scale metabolic model of Arabidopsis thaliana. It holds 8 reactions and 16 genes.

- Nicotinamide adenine dinucleotide + Malate ⇌ Nicotinamide adenine dinucleotide - reduced + Oxaloacetate + H+, proton in the chloroplast. (S)-malate:NAD+ oxidoreductase (EC 1.1.1.37), encoded by LOC115723265.
- Nicotinamide adenine dinucleotide + (R)-N6-dihydrolipoyl-L-lysyl-(protein) ⇌ Nicotinamide adenine dinucleotide - reduced + H+, proton + (R)-N6-lipoyl-L-lysyl-[protein] in the chloroplast. dihydrolipoylprotein:NAD+ oxidoreductase (EC 1.8.1.4), encoded by (lcl_NC_044371.1_prot_XP_030491635.1_4560 or lcl_NC_044371.1_prot_XP_030491636.1_4561) and (lcl_NC_044376.1_prot_XP_030507597.1_2638 or lcl_NC_044376.1_prot_XP_030507598.1_2639 or lcl_NC_044376.1_prot_XP_030508755.1_522) and GDCH and lcl_NC_044370.1_prot_XP_030490783.1_1875.
- H2O, water + Glycine + 5,10-Methylenetetrahydrofolate ⇌ Serine + 5,6,7,8-Tetrahydrofolate in the chloroplast. 5,10-Methylenetetrahydrofolate:glycine hydroxymethyltransferase (EC 2.1.2.1), encoded by LOC115697435.
- Glycerate [chloroplast] ⇌ D-glycerate [cytosol] + photorespiration exchange constraint [chloroplast]. glycerate transporter, no gene assigned.
- Glycolate [chloroplast] ⇌ Glycolate [cytosol] + photorespiration exchange constraint [chloroplast]. glycolate transporter, no gene assigned.
- Adenosine 5-triphosphate + Glycerate → Adenosine 5-diphosphate + H+, proton + 3-Phosphoglycerate in the chloroplast. GCEA kinase (EC 2.7.1.31), no gene assigned.
- O2, oxygen + Ribulose 1,5-bisphosphate + 3 rubisco carboxylation/oxygenation constraint → 2 H+, proton + 3-Phosphoglycerate + 2-Phosphoglycolate in the chloroplast. RuBisCO (EC 4.1.1.39), encoded by (rbcL_ribulose_1 and RBCS1A) or (rbcL_ribulose_1 and RBCS3B) or (rbcL_ribulose_1 and RBCS2B) or (rbcL_ribulose_1 and RBCS1B).
- H2O, water + 2-Phosphoglycolate → Orthophosphate + Glycolate in the chloroplast. 2-phosphoglycolate phosphohydrolase (EC 3.1.3.18), encoded by LOC115719042 or lcl_NC_044375.1_prot_XP_030503786.1_1053.

Genes: LOC115723265, LOC115697435, LOC115719042, lcl_NC_044375.1_prot_XP_030503786.1_1053, lcl_NC_044371.1_prot_XP_030491635.1_4560, lcl_NC_044371.1_prot_XP_030491636.1_4561, lcl_NC_044376.1_prot_XP_030507597.1_2638, lcl_NC_044376.1_prot_XP_030507598.1_2639, lcl_NC_044376.1_prot_XP_030508755.1_522, GDCH, lcl_NC_044370.1_prot_XP_030490783.1_1875, rbcL_ribulose_1, RBCS1A, RBCS3B, RBCS2B, RBCS1B